Fatty acid biosynthesis in Pseudomonas aeruginosa PAO1
Subsystem of pair8_60-340REF (csiro/PLUM), a genome-scale metabolic model of Pseudomonas aeruginosa PAO1. It holds 7 reactions.
The model file names no subsystems; reactions are grouped by the subsystem or pathway that their identifiers have in BiGG, VMH, KEGG or MetaCyc, so a group may be only a fragment of its pathway.

1. Phospholipase A2 (20:5(5Z,8Z,11Z,14Z,17Z)/14:0) (phosphatidylcholine) (PLA2PC_EPA_MYRS_c)
   Phosphatidylcholine(20:5(5Z,8Z,11Z,14Z,17Z)/14:0) + H2O → 1-20:5(5Z,8Z,11Z,14Z,17Z)-2-lysophosphatidylcholine + Tetradecanoate (n-C14:0) + H+  (cytosol)

2. Phospholipase D (18:1(9Z)/14:0) (phosphatidylethanolamine) (PLDPE_OLE_MYRS_c)
   Phosphatidylethanolamine(18:1(9Z)/14:0) + H2O → Ethanolamine + 1-9-octadecenoyl-2-tetradecanoyl-sn-glycerol-3-phosphate + H+  (cytosol)

3. DODEC1
   (2E)-dodec-2-enoyl-[acp] + H+ + NADPH → Dodecanoyl-[acp] + NADP+  (cytosol)

4. Glycerol-3-phosphate acyltransferase (C18 3) (G3PAT183_6_9_12)
   OctadecatetraenoilACP + sn-Glycerol 3-phosphate → 1-octadec-6-9-12-15-tetraenoyl-sn-glycerol 3-phosphate + acyl carrier protein  (cytosol)

5. Glycerol-3-phosphate acyltransferase (C18 2) (G3PAT182_9_12)
   Linoleoyl-ACP (n-C18 2ACP) + sn-Glycerol 3-phosphate → 1-octadec-9-12-dienoyl-sn-glycerol 3-phosphate + acyl carrier protein  (cytosol)

6. Phospholipase A2 (16:0/20:4(5Z,8Z,11Z,14Z)) (phosphatidylcholine) (PLA2PC_PALM_ARA_c)
   Phosphatidylcholine(16:0/20:4(5Z,8Z,11Z,14Z)) + H2O → 1-16:0-2-lysophosphatidylcholine + Arachidonic acid + H+  (cytosol)

7. Phospholipase D (18:2(9Z,12Z)/20:5(5Z,8Z,11Z,14Z,17Z)) (phosphatidylcholine) (PLDPC_LNA_EPA_c)
   Phosphatidylcholine(18:2(9Z,12Z)/20:5(5Z,8Z,11Z,14Z,17Z)) + H2O → Choline C5H14NO + 1-9,12-octadecadienoyl-2-5,8,11,14,17-eicosapentaenoyl-sn-glycerol-3-phosphate + H+  (cytosol)